One subsystem of AalgeraePRA109 (maureencarey/paradigm), a genome-scale metabolic model of an organism or community that the file does not name: 52 reactions and 5 genes.
The model file names no subsystems; reactions are grouped by the subsystem or pathway that their identifiers have in BiGG, VMH, KEGG or MetaCyc, so a group may be only a fragment of its pathway.

- D-Glyceraldehyde + H+ + NADPH -> Glycerol + NADP+ in the cytosol. Alcohol dehydrogenase  glycerol  NADP (EC 1.1.1.2, 1.1.1.72, 1.1.1.21, 1.1.1.372), encoded by H311_01597-t26_1-p1 or H311_03830-t26_1-p1.
- Glycerol + NADP+ -> Dihydroxyacetone + H+ + NADPH in the cytosol. Glycerol dehydrogenase  NADP dependent (EC 1.1.1.156), encoded by H311_01597-t26_1-p1.
- 1,2-Diacyl-sn-glycerol (1-octadecanoyl,2-(9Z)-octadecenoyl, 18:0/18:1(9Z)) + Coniferonyl-coa -> CoA + Triacylglycerol (18:0/18:1(9Z)/18:4(5Z,9Z,12Z,15Z)) in the cytosol. Acyl-CoA: diacylglycerol acyltransferase (18:4(5Z,9Z,12Z,15Z)), encoded by H311_03137-t26_1-p1.
- 1,2-Diacyl-sn-glycerol (1,2-di-(11Z)-octadecenoyl, 18:1(11Z)/18:1(11Z)) + Palmitoyl-CoA (n-C16:0CoA) -> CoA + Triacylglycerol (18:1(11Z)/18:1(11Z)/16:0) in the cytosol. Acyl-CoA: diacylglycerol acyltransferase (16:0), encoded by H311_03137-t26_1-p1.
- 1,2-Diacyl-sn-glycerol (1-(11Z)-octadecenoyl,2-(9Z)-octadecenoyl, 18:1(11Z)/18:1(9Z)) + Coniferonyl-coa -> CoA + Triacylglycerol (18:1(11Z)/18:1(9Z)/18:4(5Z,9Z,12Z,15Z)) in the cytosol. Acyl-CoA: diacylglycerol acyltransferase (18:4(5Z,9Z,12Z,15Z)), encoded by H311_03137-t26_1-p1.
- 1,2-Diacyl-sn-glycerol (1-(9Z)-octadecenoyl,2-(11Z)-octadecenoyl, 18:1(9Z)/18:1(11Z)) + Coniferonyl-coa -> CoA + Triacylglycerol (18:1(9Z)/18:1(11Z)/18:4(5Z,9Z,12Z,15Z)) in the cytosol. Acyl-CoA: diacylglycerol acyltransferase (18:4(5Z,9Z,12Z,15Z)), encoded by H311_03137-t26_1-p1.
- ATP + CoA + Octadecenoate (n-C18:1) -> AMP + (11Z)-octadecenoyl-coa + Diphosphate in the cytosol. Long-chain acyl-CoA synthetase (18:1(11Z)), encoded by H311_03069-t26_1-p1.
- 1,2-Diacyl-sn-glycerol (1-hexadecanoyl,2-(11Z)-octadecenoyl, 16:0/18:1(11Z)) + (11Z)-octadecenoyl-coa -> CoA + Triacylglycerol (16:0/18:1(11Z)/18:1(11Z)) in the cytosol. Acyl-CoA: diacylglycerol acyltransferase (18:1(11Z)), encoded by H311_03137-t26_1-p1.
- 1,2-Diacyl-sn-glycerol (1-octadecanoyl,2-(9Z)-octadecenoyl, 18:0/18:1(9Z)) + (11Z)-octadecenoyl-coa -> CoA + Triacylglycerol (18:0/18:1(9Z)/18:1(11Z)) in the cytosol. Acyl-CoA: diacylglycerol acyltransferase (18:1(11Z)), encoded by H311_03137-t26_1-p1.
- 1,2-Diacyl-sn-glycerol (1-(11Z)-octadecenoyl,2-(9Z)-octadecenoyl, 18:1(11Z)/18:1(9Z)) + (11Z)-octadecenoyl-coa -> CoA + Triacylglycerol (18:1(11Z)/18:1(9Z)/18:1(11Z)) in the cytosol. Acyl-CoA: diacylglycerol acyltransferase (18:1(11Z)), encoded by H311_03137-t26_1-p1.
- 1,2-Diacyl-sn-glycerol (1,2-di-(9Z)-octadecenoyl, 18:1(9Z)/18:1(9Z)) + (11Z)-octadecenoyl-coa -> CoA + Triacylglycerol (18:1(9Z)/18:1(9Z)/18:1(11Z)) in the cytosol. Acyl-CoA: diacylglycerol acyltransferase (18:1(11Z)), encoded by H311_03137-t26_1-p1.
- 1,2-Diacyl-sn-glycerol (1-hexadecanoyl,2-(9Z)-octadecenoyl, 16:0/18:1(9Z)) + (11Z)-octadecenoyl-coa -> CoA + Triacylglycerol (16:0/18:1(9Z)/18:1(11Z)) in the cytosol. Acyl-CoA: diacylglycerol acyltransferase (18:1(11Z)), encoded by H311_03137-t26_1-p1.
- Glycerol 3-phosphate + (11Z)-octadecenoyl-coa -> 1-octadec-11-enoyl-sn-glycerol 3-phosphate + CoA in the cytosol. Glycerol-3-phosphate: acyl-coa acyltransferase (18:1(11Z)), encoded by H311_04755-t26_1-p1.
- 1,2-Diacyl-sn-glycerol (1,2-di-(11Z)-octadecenoyl, 18:1(11Z)/18:1(11Z)) + (11Z)-octadecenoyl-coa -> CoA + Triacylglycerol (18:1(11Z)/18:1(11Z)/18:1(11Z)) in the cytosol. Acyl-CoA: diacylglycerol acyltransferase (18:1(11Z)), encoded by H311_03137-t26_1-p1.
- 1,2-Diacyl-sn-glycerol (1-(9Z)-octadecenoyl,2-(11Z)-octadecenoyl, 18:1(9Z)/18:1(11Z)) + (11Z)-octadecenoyl-coa -> CoA + Triacylglycerol (18:1(9Z)/18:1(11Z)/18:1(11Z)) in the cytosol. Acyl-CoA: diacylglycerol acyltransferase (18:1(11Z)), encoded by H311_03137-t26_1-p1.
- 1,2-Diacyl-sn-glycerol (1-hexadecanoyl,2-(11Z)-octadecenoyl, 16:0/18:1(11Z)) + Pinolenyl-coa -> CoA + Triacylglycerol (16:0/18:1(11Z)/18:3(5Z,9Z,12Z)) in the cytosol. Acyl-CoA: diacylglycerol acyltransferase (18:3(5Z,9Z,12Z)), encoded by H311_03137-t26_1-p1.
- 1,2-Diacyl-sn-glycerol (1-hexadecanoyl,2-(9Z)-octadecenoyl, 16:0/18:1(9Z)) + Pinolenyl-coa -> CoA + Triacylglycerol (16:0/18:1(9Z)/18:3(5Z,9Z,12Z)) in the cytosol. Acyl-CoA: diacylglycerol acyltransferase (18:3(5Z,9Z,12Z)), encoded by H311_03137-t26_1-p1.
- 1,2-Diacyl-sn-glycerol (1-(11Z)-octadecenoyl,2-(9Z)-octadecenoyl, 18:1(11Z)/18:1(9Z)) + Pinolenyl-coa -> CoA + Triacylglycerol (18:1(11Z)/18:1(9Z)/18:3(5Z,9Z,12Z)) in the cytosol. Acyl-CoA: diacylglycerol acyltransferase (18:3(5Z,9Z,12Z)), encoded by H311_03137-t26_1-p1.
- Glycerol 3-phosphate + Palmitoyl-CoA (n-C16:0CoA) -> 1-hexadecanoyl-sn-glycerol 3-phosphate + CoA in the cytosol. Glycerol-3-phosphate: acyl-coa acyltransferase (16:0) (EC 2.3.1.15), encoded by H311_04755-t26_1-p1.
- 1,2-Diacyl-sn-glycerol (1-hexadecanoyl,2-(11Z)-octadecenoyl, 16:0/18:1(11Z)) + Coniferonyl-coa -> CoA + Triacylglycerol (16:0/18:1(11Z)/18:4(5Z,9Z,12Z,15Z)) in the cytosol. Acyl-CoA: diacylglycerol acyltransferase (18:4(5Z,9Z,12Z,15Z)), encoded by H311_03137-t26_1-p1.
- 1,2-Diacyl-sn-glycerol (1-hexadecanoyl,2-(9Z)-octadecenoyl, 16:0/18:1(9Z)) + Coniferonyl-coa -> CoA + Triacylglycerol (16:0/18:1(9Z)/18:4(5Z,9Z,12Z,15Z)) in the cytosol. Acyl-CoA: diacylglycerol acyltransferase (18:4(5Z,9Z,12Z,15Z)), encoded by H311_03137-t26_1-p1.
- 1,2-Diacyl-sn-glycerol (1-octadecanoyl,2-(9Z)-octadecenoyl, 18:0/18:1(9Z)) + Palmitoyl-CoA (n-C16:0CoA) -> CoA + Triacylglycerol (18:0/18:1(9Z)/16:0) in the cytosol. Acyl-CoA: diacylglycerol acyltransferase (16:0), encoded by H311_03137-t26_1-p1.
- 1,2-Diacyl-sn-glycerol (1-octadecanoyl,2-(9Z)-octadecenoyl, 18:0/18:1(9Z)) + Pinolenyl-coa -> CoA + Triacylglycerol (18:0/18:1(9Z)/18:3(5Z,9Z,12Z)) in the cytosol. Acyl-CoA: diacylglycerol acyltransferase (18:3(5Z,9Z,12Z)), encoded by H311_03137-t26_1-p1.
- 1,2-Diacyl-sn-glycerol (1,2-di-(11Z)-octadecenoyl, 18:1(11Z)/18:1(11Z)) + Coniferonyl-coa -> CoA + Triacylglycerol (18:1(11Z)/18:1(11Z)/18:4(5Z,9Z,12Z,15Z)) in the cytosol. Acyl-CoA: diacylglycerol acyltransferase (18:4(5Z,9Z,12Z,15Z)), encoded by H311_03137-t26_1-p1.
- 1,2-Diacyl-sn-glycerol (1-(11Z)-octadecenoyl,2-(9Z)-octadecenoyl, 18:1(11Z)/18:1(9Z)) + Palmitoyl-CoA (n-C16:0CoA) -> CoA + Triacylglycerol (18:1(11Z)/18:1(9Z)/16:0) in the cytosol. Acyl-CoA: diacylglycerol acyltransferase (16:0), encoded by H311_03137-t26_1-p1.
- 1,2-Diacyl-sn-glycerol (1-(9Z)-octadecenoyl,2-(11Z)-octadecenoyl, 18:1(9Z)/18:1(11Z)) + Pinolenyl-coa -> CoA + Triacylglycerol (18:1(9Z)/18:1(11Z)/18:3(5Z,9Z,12Z)) in the cytosol. Acyl-CoA: diacylglycerol acyltransferase (18:3(5Z,9Z,12Z)), encoded by H311_03137-t26_1-p1.
- 1,2-Diacyl-sn-glycerol (1,2-di-(9Z)-octadecenoyl, 18:1(9Z)/18:1(9Z)) + Pinolenyl-coa -> CoA + Triacylglycerol (18:1(9Z)/18:1(9Z)/18:3(5Z,9Z,12Z)) in the cytosol. Acyl-CoA: diacylglycerol acyltransferase (18:3(5Z,9Z,12Z)), encoded by H311_03137-t26_1-p1.
- ATP + CoA + Octadecenoate (18:1(9Z)) -> AMP + (9Z)-octadecenoyl-coa + Diphosphate in the cytosol. Long-chain acyl-CoA synthetase (18:1(9Z)), encoded by H311_03069-t26_1-p1.
- 1,2-Diacyl-sn-glycerol (1-hexadecanoyl,2-(11Z)-octadecenoyl, 16:0/18:1(11Z)) + (9Z)-octadecenoyl-coa -> CoA + Triacylglycerol (16:0/18:1(11Z)/18:1(9Z)) in the cytosol. Acyl-CoA: diacylglycerol acyltransferase (18:1(9Z)), encoded by H311_03137-t26_1-p1.
- 1,2-Diacyl-sn-glycerol (1-(11Z)-octadecenoyl,2-(9Z)-octadecenoyl, 18:1(11Z)/18:1(9Z)) + (9Z)-octadecenoyl-coa -> CoA + Triacylglycerol (18:1(11Z)/18:1(9Z)/18:1(9Z)) in the cytosol. Acyl-CoA: diacylglycerol acyltransferase (18:1(9Z)), encoded by H311_03137-t26_1-p1.
- 1,2-Diacyl-sn-glycerol (1,2-di-(9Z)-octadecenoyl, 18:1(9Z)/18:1(9Z)) + (9Z)-octadecenoyl-coa -> CoA + Triacylglycerol (18:1(9Z)/18:1(9Z)/18:1(9Z)) in the cytosol. Acyl-CoA: diacylglycerol acyltransferase (18:1(9Z)), encoded by H311_03137-t26_1-p1.
- 1,2-Diacyl-sn-glycerol (1-hexadecanoyl,2-(9Z)-octadecenoyl, 16:0/18:1(9Z)) + (9Z)-octadecenoyl-coa -> CoA + Triacylglycerol (16:0/18:1(9Z)/18:1(9Z)) in the cytosol. Acyl-CoA: diacylglycerol acyltransferase (18:1(9Z)), encoded by H311_03137-t26_1-p1.
- 1,2-Diacyl-sn-glycerol (1-(9Z)-octadecenoyl,2-(11Z)-octadecenoyl, 18:1(9Z)/18:1(11Z)) + (9Z)-octadecenoyl-coa -> CoA + Triacylglycerol (18:1(9Z)/18:1(11Z)/18:1(9Z)) in the cytosol. Acyl-CoA: diacylglycerol acyltransferase (18:1(9Z)), encoded by H311_03137-t26_1-p1.
- 1,2-Diacyl-sn-glycerol (1-octadecanoyl,2-(9Z)-octadecenoyl, 18:0/18:1(9Z)) + (9Z)-octadecenoyl-coa -> CoA + Triacylglycerol (18:0/18:1(9Z)/18:1(9Z)) in the cytosol. Acyl-CoA: diacylglycerol acyltransferase (18:1(9Z)), encoded by H311_03137-t26_1-p1.
- 1,2-Diacyl-sn-glycerol (1,2-di-(11Z)-octadecenoyl, 18:1(11Z)/18:1(11Z)) + (9Z)-octadecenoyl-coa -> CoA + Triacylglycerol (18:1(11Z)/18:1(11Z)/18:1(9Z)) in the cytosol. Acyl-CoA: diacylglycerol acyltransferase (18:1(9Z)), encoded by H311_03137-t26_1-p1.
- Glycerol 3-phosphate + (9Z)-octadecenoyl-coa -> 1-octadec-9-enoyl-sn-glycerol 3-phosphate + CoA in the cytosol. Glycerol-3-phosphate: acyl-coa acyltransferase (18:1(9Z)), encoded by H311_04755-t26_1-p1.
- 1,2-Diacyl-sn-glycerol (1-hexadecanoyl,2-(11Z)-octadecenoyl, 16:0/18:1(11Z)) + Palmitoyl-CoA (n-C16:0CoA) -> CoA + Triacylglycerol (16:0/18:1(11Z)/16:0) in the cytosol. Acyl-CoA: diacylglycerol acyltransferase (16:0), encoded by H311_03137-t26_1-p1.
- 1,2-Diacyl-sn-glycerol (1-hexadecanoyl,2-(9Z)-octadecenoyl, 16:0/18:1(9Z)) + Palmitoyl-CoA (n-C16:0CoA) -> CoA + Triacylglycerol (16:0/18:1(9Z)/16:0) in the cytosol. Acyl-CoA: diacylglycerol acyltransferase (16:0), encoded by H311_03137-t26_1-p1.
- 1,2-Diacyl-sn-glycerol (1,2-di-(11Z)-octadecenoyl, 18:1(11Z)/18:1(11Z)) + Pinolenyl-coa -> CoA + Triacylglycerol (18:1(11Z)/18:1(11Z)/18:3(5Z,9Z,12Z)) in the cytosol. Acyl-CoA: diacylglycerol acyltransferase (18:3(5Z,9Z,12Z)), encoded by H311_03137-t26_1-p1.
- 1,2-Diacyl-sn-glycerol (1-(9Z)-octadecenoyl,2-(11Z)-octadecenoyl, 18:1(9Z)/18:1(11Z)) + Palmitoyl-CoA (n-C16:0CoA) -> CoA + Triacylglycerol (18:1(9Z)/18:1(11Z)/16:0) in the cytosol. Acyl-CoA: diacylglycerol acyltransferase (16:0), encoded by H311_03137-t26_1-p1.
- 1,2-Diacyl-sn-glycerol (1,2-di-(9Z)-octadecenoyl, 18:1(9Z)/18:1(9Z)) + Palmitoyl-CoA (n-C16:0CoA) -> CoA + Triacylglycerol (18:1(9Z)/18:1(9Z)/16:0) in the cytosol. Acyl-CoA: diacylglycerol acyltransferase (16:0), encoded by H311_03137-t26_1-p1.
- 1,2-Diacyl-sn-glycerol (1,2-di-(9Z)-octadecenoyl, 18:1(9Z)/18:1(9Z)) + Coniferonyl-coa -> CoA + Triacylglycerol (18:1(9Z)/18:1(9Z)/18:4(5Z,9Z,12Z,15Z)) in the cytosol. Acyl-CoA: diacylglycerol acyltransferase (18:4(5Z,9Z,12Z,15Z)), encoded by H311_03137-t26_1-p1.
- ATP + CoA + Octadecanoate (n-C18:0) -> AMP + Octadecanoyl-coa + Diphosphate in the cytosol. Long-chain acyl-CoA synthetase (18:0), encoded by H311_03069-t26_1-p1.
- 1,2-Diacyl-sn-glycerol (1-hexadecanoyl,2-(11Z)-octadecenoyl, 16:0/18:1(11Z)) + Octadecanoyl-coa -> CoA + Triacylglycerol (16:0/18:1(11Z)/18:0) in the cytosol. Acyl-CoA: diacylglycerol acyltransferase (18:0), encoded by H311_03137-t26_1-p1.
- 1,2-Diacyl-sn-glycerol (1-hexadecanoyl,2-(9Z)-octadecenoyl, 16:0/18:1(9Z)) + Octadecanoyl-coa -> CoA + Triacylglycerol (16:0/18:1(9Z)/18:0) in the cytosol. Acyl-CoA: diacylglycerol acyltransferase (18:0), encoded by H311_03137-t26_1-p1.
- Glycerol 3-phosphate + Octadecanoyl-coa -> 1-octadecanoyl-sn-glycerol 3-phosphate + CoA in the cytosol. Glycerol-3-phosphate: acyl-coa acyltransferase (18:0), encoded by H311_04755-t26_1-p1.
- 1,2-Diacyl-sn-glycerol (1,2-di-(9Z)-octadecenoyl, 18:1(9Z)/18:1(9Z)) + Octadecanoyl-coa -> CoA + Triacylglycerol (18:1(9Z)/18:1(9Z)/18:0) in the cytosol. Acyl-CoA: diacylglycerol acyltransferase (18:0), encoded by H311_03137-t26_1-p1.
- 1,2-Diacyl-sn-glycerol (1,2-di-(11Z)-octadecenoyl, 18:1(11Z)/18:1(11Z)) + Octadecanoyl-coa -> CoA + Triacylglycerol (18:1(11Z)/18:1(11Z)/18:0) in the cytosol. Acyl-CoA: diacylglycerol acyltransferase (18:0), encoded by H311_03137-t26_1-p1.
- 1,2-Diacyl-sn-glycerol (1-(11Z)-octadecenoyl,2-(9Z)-octadecenoyl, 18:1(11Z)/18:1(9Z)) + Octadecanoyl-coa -> CoA + Triacylglycerol (18:1(11Z)/18:1(9Z)/18:0) in the cytosol. Acyl-CoA: diacylglycerol acyltransferase (18:0), encoded by H311_03137-t26_1-p1.
- 1,2-Diacyl-sn-glycerol (1-(9Z)-octadecenoyl,2-(11Z)-octadecenoyl, 18:1(9Z)/18:1(11Z)) + Octadecanoyl-coa -> CoA + Triacylglycerol (18:1(9Z)/18:1(11Z)/18:0) in the cytosol. Acyl-CoA: diacylglycerol acyltransferase (18:0), encoded by H311_03137-t26_1-p1.
- 1,2-Diacyl-sn-glycerol (1-octadecanoyl,2-(9Z)-octadecenoyl, 18:0/18:1(9Z)) + Octadecanoyl-coa -> CoA + Triacylglycerol (18:0/18:1(9Z)/18:0) in the cytosol. Acyl-CoA: diacylglycerol acyltransferase (18:0), encoded by H311_03137-t26_1-p1.
- D-Glyceraldehyde + H2O + NAD+ -> (R)-Glycerate + 2 H+ + NADH in the cytosol. D-Glyceraldehyde dehydrogenase (EC 1.2.1.3), no gene assigned.

Genes: H311_01597-t26_1-p1, H311_03830-t26_1-p1, H311_03137-t26_1-p1, H311_03069-t26_1-p1, H311_04755-t26_1-p1

Subsystem: Glycerolipid metabolism